One subsystem of EMBL GEMs Thermus scotoductus SA 01, a genome-scale metabolic model of Thermus scotoductus SA 01: 13 reactions and 8 genes.
The model file names no subsystems; reactions are grouped by the subsystem or pathway that their identifiers have in BiGG, VMH, KEGG or MetaCyc, so a group may be only a fragment of its pathway.

- Acetyl-CoA + L-Homoserine <-> CoA + O Acetyl L homoserine in the cytosol. Homoserine O trans acetylase (EC 2.3.1.31), encoded by WP_015717236.1 or WP_015717237.1.
- Hydrogen sulfide + O Acetyl L homoserine -> Acetate + H+ + L-Homocysteine in the cytosol. O acetylhomoserine  thiol  lyase (EC 2.5.1.49), encoded by WP_015717207.1 or WP_015717236.1.
- 5-Methyltetrahydrofolate + L-Homocysteine -> H+ + L-Methionine + 5,6,7,8-Tetrahydrofolate in the cytosol. Methionine synthase (EC 2.1.1.13), encoded by WP_015717292.1.
- ATP + H2O + L-Methionine -> S-Adenosyl-L-methionine + Phosphate + Diphosphate in the cytosol. Methionine adenosyltransferase (EC 2.5.1.6), encoded by WP_015718193.1.
- S-Adenosyl-L-methionine + Cytosine <-> S-Adenosyl-L-homocysteine + H+ + 5-Methylcytosine in the cytosol. Cytosine 5 methyltransferase (EC 2.1.1.37), no gene assigned.
- S-Adenosyl-L-homocysteine + H2O -> Adenine + S-Ribosyl-L-homocysteine in the cytosol. S-adenosylhomocysteine nucleosidase (EC 3.2.2.9), encoded by WP_015717810.1.
- S-Ribosyl-L-homocysteine -> 4,5-dihydroxy-2,3-pentanedione + L-Homocysteine in the cytosol. S-ribosylhomocysteine cleavage enzyme (EC 4.4.1.21), encoded by WP_015717811.1.
- 4,5-dihydroxy-2,3-pentanedione -> (2R,4S)-2-methyl-2,4-dihydroxydihydrofuran-3-one in the cytosol. 4,5-dihydroxy-2,3-pentanedione cyclization (spontaneous), spontaneous (no gene).
- H2O + (2R,4S)-2-methyl-2,4-dihydroxydihydrofuran-3-one -> (2R,4S)-2-methyl-2,3,3,4-tetrahydroxytetrahydrofuran in the cytosol. (2R,4S)-2-methyl-2,3,3,4-tetrahydroxytetrahydrofuran synthesis (spontaneous), spontaneous (no gene).
- L-Homoserine + Succinyl-CoA -> CoA + O-Succinyl-L-homoserine in the cytosol. Homoserine O-succinyltransferase (EC 2.3.1.46), no gene assigned.
- L-Cysteine + O-Succinyl-L-homoserine -> L-Cystathionine + H+ + Succinate in the cytosol. O-succinylhomoserine lyase (L-cysteine) (EC 2.5.1.48), encoded by WP_015717207.1.
- L-Cystathionine + H2O -> L-Homocysteine + Ammonium + Pyruvate in the cytosol. Cystathionine b-lyase (EC 4.4.1.8), encoded by WP_015718171.1.
- Hydrogen sulfide + O-Succinyl-L-homoserine -> H+ + L-Homocysteine + Succinate in the cytosol. O-succinylhomoserine lyase (H2S) (EC 2.5.1.48), encoded by WP_015717236.1.

Genes: WP_015717810.1, WP_015717207.1, WP_015717236.1, WP_015718171.1, WP_015717237.1, WP_015718193.1, WP_015717292.1, WP_015717811.1

Subsystem: Methionine Metabolism